A KEGG organism pathway
Organism: Streptomyces deccanensis (Prokaryotes > Bacteria > Actinomycetota > Streptomyces)
Projected from a reference pathway through KEGG orthologs, so not all of it need apply to this organism.

Reaction sequence 1 (genes listed for only part of it):
1. trans-Cinnamate => cis-3-(3-Carboxyethenyl)-3,5-cyclohexadiene-1,2-diol. trans-Cinnamate + Oxygen + NADH + H+ <=> cis-3-(3-Carboxyethenyl)-3,5-cyclohexadiene-1,2-diol + NAD+ (R06783, EC 1.14.12.19). Catalysed by 3-phenylpropionate/trans-cinnamate dioxygenase ferredoxin reductase component: L3078_01025, L3078_12385, L3078_14820, L3078_40760; 3-phenylpropionate/trans-cinnamate dioxygenase ferredoxin component: L3078_11215, L3078_42285.
2. cis-3-(3-Carboxyethenyl)-3,5-cyclohexadiene-1,2-diol => trans-2,3-Dihydroxycinnamate. Reaction R06785. No gene is listed for this step.
3. From the substrate of step 1: trans-Cinnamate => trans-3-Hydroxycinnamate. Reaction R06781. No gene is listed for this step.
4. trans-3-Hydroxycinnamate => trans-2,3-Dihydroxycinnamate. trans-3-Hydroxycinnamate + Oxygen + NADH + H+ <=> trans-2,3-Dihydroxycinnamate + H2O + NAD+ (R06787, EC 1.14.13.127). Catalysed by 3-(3-hydroxy-phenyl)propionate hydroxylase: L3078_00980, L3078_04215, L3078_33270, L3078_39265, L3078_41480, L3078_42020.
5. trans-2,3-Dihydroxycinnamate => 2-Hydroxy-6-ketononatrienedioate. Reaction R06788. No gene is listed for this step.
6. 2-Hydroxy-6-ketononatrienedioate => 2-Hydroxy-2,4-pentadienoate. Reaction R06789. No gene is listed for this step.
7. 2-Hydroxy-2,4-pentadienoate => 4-Hydroxy-2-oxopentanoate. 2-Hydroxy-2,4-pentadienoate + H2O <=> 4-Hydroxy-2-oxopentanoate (R02601, EC 4.2.1.80). Catalysed by 2-keto-4-pentenoate hydratase: L3078_04180, L3078_04225.
8. 4-Hydroxy-2-oxopentanoate => Acetaldehyde. Acetaldehyde + Pyruvate <=> 4-Hydroxy-2-oxopentanoate (R00750, EC 4.1.3.39). Catalysed by 4-hydroxy 2-oxovalerate aldolase: dmpG (L3078_04190).
9. Acetaldehyde => Acetyl-CoA. Acetaldehyde + CoA + NAD+ <=> Acetyl-CoA + NADH + H+ (R00228, EC 1.2.1.10). Catalysed by acetaldehyde dehydrogenase / alcohol dehydrogenase: adhE (L3078_42845); acetaldehyde dehydrogenase: L3078_04185.

Reaction sequence 2 (genes listed for only part of it):
1. Catechol => cis,cis-Muconate. Catechol + Oxygen <=> cis,cis-Muconate (R00817, EC 1.13.11.1). Catalysed by catechol 1,2-dioxygenase: L3078_43795.
2. cis,cis-Muconate => (S)-5-Oxo-2,5-dihydrofuran-2-acetate. Reaction R06989. No gene is listed for this step.
3. (S)-5-Oxo-2,5-dihydrofuran-2-acetate => 2-Oxo-2,3-dihydrofuran-5-acetate. Reaction R06990. No gene is listed for this step.
4. 2-Oxo-2,3-dihydrofuran-5-acetate => 3-Oxoadipate. 2-Oxo-2,3-dihydrofuran-5-acetate + H2O <=> 3-Oxoadipate (R02991, EC 3.1.1.24). Catalysed by 3-oxoadipate enol-lactonase: L3078_04115, L3078_41830; 3-oxoadipate enol-lactonase / 4-carboxymuconolactone decarboxylase: pcaC (L3078_37280), pcaD (L3078_38695).

Further reactions:
- 2-Hydroxymuconate semialdehyde => 2-Hydroxymuconate. 2-Hydroxymuconate semialdehyde + NAD+ + H2O <=> 2-Hydroxymuconate + NADH + H+ (R02762, EC 1.2.1.85). Catalysed by aminomuconate-semialdehyde/2-hydroxymuconate-6-semialdehyde dehydrogenase: L3078_40750.
- 2-Hydroxymuconate <=> gamma-Oxalocrotonate (R03966, EC 5.3.2.6). Catalysed by 4-oxalocrotonate tautomerase: L3078_00390.
- 2-Hydroxy-5-methyl-cis,cis-muconic semialdehyde => 2-Hydroxy-5-methyl-cis,cis-muconate. 2-Hydroxy-5-methyl-cis,cis-muconic semialdehyde + NAD+ + H2O <=> 2-Hydroxy-5-methyl-cis,cis-muconate + NADH + H+ (R05353, EC 1.2.1.85). Catalysed by aminomuconate-semialdehyde/2-hydroxymuconate-6-semialdehyde dehydrogenase: L3078_40750.
- 2-Hydroxy-5-methyl-cis,cis-muconate <=> 2-Oxo-5-methyl-cis-muconate (R05389, EC 5.3.2.6). Catalysed by 4-oxalocrotonate tautomerase: L3078_00390.
- 4-Methylbenzyl alcohol => p-Tolualdehyde. 4-Methylbenzyl alcohol + NAD+ <=> p-Tolualdehyde + NADH + H+ (R05282, EC 1.1.1.90). Catalysed by aryl-alcohol dehydrogenase: L3078_39310, L3078_41055.
- 2-Methylbenzyl alcohol => 2-Methylbenzaldehyde. 2-Methylbenzyl alcohol + NAD+ <=> 2-Methylbenzaldehyde + NADH + H+ (R05348, EC 1.1.1.90). Catalysed by aryl-alcohol dehydrogenase: L3078_39310, L3078_41055.
- 3-Methylbenzyl alcohol => 3-Methylbenzaldehyde. 3-Methylbenzyl alcohol + NAD+ <=> 3-Methylbenzaldehyde + NADH + H+ (R05347, EC 1.1.1.90). Catalysed by aryl-alcohol dehydrogenase: L3078_39310, L3078_41055.
- 3,4-Dihydroxyphenylacetate => 2-Hydroxy-5-carboxymethylmuconate semialdehyde. 3,4-Dihydroxyphenylacetate + Oxygen <=> 2-Hydroxy-5-carboxymethylmuconate semialdehyde (R03303, EC 1.13.11.15). Catalysed by 3,4-dihydroxyphenylacetate 2,3-dioxygenase: L3078_40745.
- 5-Carboxymethyl-2-hydroxymuconate <=> 5-Carboxy-2-oxohept-3-enedioate (R04379, EC 5.3.3.10). Catalysed by 5-carboxymethyl-2-hydroxymuconate isomerase: L3078_12995.
- Benzyl alcohol => Benzaldehyde. Benzyl alcohol + NAD+ <=> Benzaldehyde + NADH + H+ (R01763, EC 1.1.1.90). Catalysed by aryl-alcohol dehydrogenase: L3078_39310, L3078_41055.
- 4-Methylcatechol => 3-Methyl-cis,cis-hexadienedioate. 4-Methylcatechol + Oxygen <=> 3-Methyl-cis,cis-hexadienedioate (R05299, EC 1.13.11.1). Catalysed by catechol 1,2-dioxygenase: L3078_43795.
- 3,4-Dihydroxybenzoate => 3-Carboxy-cis,cis-muconate. 3,4-Dihydroxybenzoate + Oxygen <=> 3-Carboxy-cis,cis-muconate (R01631, EC 1.13.11.3). Catalysed by protocatechuate 3,4-dioxygenase, alpha subunit: pcaG (L3078_38705); protocatechuate 3,4-dioxygenase, beta subunit: pcaH (L3078_38710).
- 3-Carboxy-cis,cis-muconate => 2-Carboxy-2,5-dihydro-5-oxofuran-2-acetate. 2-Carboxy-2,5-dihydro-5-oxofuran-2-acetate <=> 3-Carboxy-cis,cis-muconate (R03307, EC 5.5.1.2). Catalysed by 3-carboxy-cis,cis-muconate cycloisomerase: pcaB (L3078_38700).
- 2-Carboxy-2,5-dihydro-5-oxofuran-2-acetate => 2-Oxo-2,3-dihydrofuran-5-acetate. 2-Carboxy-2,5-dihydro-5-oxofuran-2-acetate <=> 2-Oxo-2,3-dihydrofuran-5-acetate + CO2 (R03470, EC 4.1.1.44). Catalysed by 4-carboxymuconolactone decarboxylase: L3078_00995, L3078_06285, L3078_40570; 3-oxoadipate enol-lactonase / 4-carboxymuconolactone decarboxylase: pcaC, pcaD.
- 4-Hydroxybenzoate => 3,4-Dihydroxybenzoate. 4-Hydroxybenzoate + Oxygen + NADPH + H+ <=> 3,4-Dihydroxybenzoate + NADP+ + H2O (R01298, EC 1.14.13.2). Catalysed by p-hydroxybenzoate 3-monooxygenase: L3078_03045, L3078_24505, L3078_41690.
- Phenol => 4-Hydroxybenzoate. 4-Hydroxybenzoate <=> Phenol + CO2 (R01238, EC 4.1.1.61). Catalysed by flavin prenyltransferase: L3078_27365.
- epsilon-Caprolactone => 6-Hydroxyhexanoic acid. epsilon-Caprolactone + H2O <=> 6-Hydroxyhexanoic acid (R03751, EC 3.1.1.83). Catalysed by epsilon-lactone hydrolase: L3078_00625, L3078_03500.
- Adipate semialdehyde => Adipate. Adipate semialdehyde + NADP+ + H2O <=> Adipate + NADPH + H+ (R05099, EC 1.2.1.4). Catalysed by NADP-dependent aldehyde dehydrogenase: L3078_10880.
- 3,4-Dihydroxy-9,10-secoandrosta-1,3,5(10)-triene-9,17-dione => 3-Hydroxy-5,9,17-trioxo-4,5:9,10-disecoandrosta-1(10),2-dien-4-oate. 3,4-Dihydroxy-9,10-secoandrosta-1,3,5(10)-triene-9,17-dione + Oxygen <=> 3-Hydroxy-5,9,17-trioxo-4,5:9,10-disecoandrosta-1(10),2-dien-4-oate (R04597, EC 1.13.11.25). Catalysed by 3,4-dihydroxy-9,10-secoandrosta-1,3,5(10)-triene-9,17-dione 4,5-dioxygenase: L3078_00990.
- 3-Hydroxy-5,9,17-trioxo-4,5:9,10-disecoandrosta-1(10),2-dien-4-oate => 3-[(3aS,4S,7aS)-7a-Methyl-1,5-dioxo-octahydro-1H-inden-4-yl]propanoate. 3-Hydroxy-5,9,17-trioxo-4,5:9,10-disecoandrosta-1(10),2-dien-4-oate + H2O <=> 3-[(3aS,4S,7aS)-7a-Methyl-1,5-dioxo-octahydro-1H-inden-4-yl]propanoate + (2Z,4Z)-2-Hydroxyhexa-2,4-dienoate (R09883, EC 3.7.1.17). Catalysed by 4,5:9,10-diseco-3-hydroxy-5,9,17-trioxoandrosta-1(10),2-diene-4-oate hydrolase: L3078_04210, L3078_31100.
- 2,4-Dichlorophenol => 3,5-Dichlorocatechol. 2,4-Dichlorophenol + Oxygen + NADPH + H+ <=> 3,5-Dichlorocatechol + NADP+ + H2O (R03997, EC 1.14.13.20). Catalysed by 2,4-dichlorophenol 6-monooxygenase: L3078_39450.
- 2-Chloromaleylacetate => 2-Maleylacetate. 2-Chloromaleylacetate + NADH <=> 2-Maleylacetate + NAD+ + Cl- (R05355, EC 1.3.1.32). Catalysed by maleylacetate reductase: L3078_06310, L3078_39460, L3078_42010.
- 4-Chlorophenol => 4-Chlorocatechol. 4-Chlorophenol + Oxygen + NADPH + H+ <=> 4-Chlorocatechol + NADP+ + H2O (R05441, EC 1.14.13.20). Catalysed by 2,4-dichlorophenol 6-monooxygenase: L3078_39450.
- (4R,7R)-4-Isopropenyl-7-methyl-2-oxo-oxepanone => (3R)-6-Hydroxy-3-isopropenyl-heptanoate. (4R,7R)-4-Isopropenyl-7-methyl-2-oxo-oxepanone + H2O <=> (3R)-6-Hydroxy-3-isopropenyl-heptanoate (R06390, EC 3.1.1.83). Catalysed by epsilon-lactone hydrolase: L3078_00625, L3078_03500.
- 3-(3-Hydroxyphenyl)propanoic acid => 3-(2,3-Dihydroxyphenyl)propanoate. 3-(3-Hydroxyphenyl)propanoic acid + Oxygen + NADH + H+ <=> 3-(2,3-Dihydroxyphenyl)propanoate + H2O + NAD+ (R06786, EC 1.14.13.127). Catalysed by 3-(3-hydroxy-phenyl)propionate hydroxylase: L3078_00980, L3078_04215, L3078_33270, L3078_39265, L3078_41480, L3078_42020.
- Phenylpropanoate => cis-3-(Carboxy-ethyl)-3,5-cyclo-hexadiene-1,2-diol. Phenylpropanoate + Oxygen + NADH + H+ <=> cis-3-(Carboxy-ethyl)-3,5-cyclo-hexadiene-1,2-diol + NAD+ (R06782, EC 1.14.12.19). Catalysed by 3-phenylpropionate/trans-cinnamate dioxygenase ferredoxin reductase component: L3078_01025, L3078_12385, L3078_14820, L3078_40760; 3-phenylpropionate/trans-cinnamate dioxygenase ferredoxin component: L3078_11215, L3078_42285.
- 1-Hydroxymethylnaphthalene => 1-Naphthaldehyde. 1-Hydroxymethylnaphthalene + NAD+ <=> 1-Naphthaldehyde + NADH + H+ (R06917, EC 1.1.1.1). Catalysed by S-(hydroxymethyl)glutathione dehydrogenase / alcohol dehydrogenase: L3078_06265, L3078_09785, L3078_13660; acetaldehyde dehydrogenase / alcohol dehydrogenase: adhE; alcohol dehydrogenase, propanol-preferring: L3078_01240, adhP (L3078_42780).
- (2-Naphthyl)methanol => 2-Naphthaldehyde. (2-Naphthyl)methanol + NAD+ <=> 2-Naphthaldehyde + NADH + H+ (R06927, EC 1.1.1.1). Catalysed by S-(hydroxymethyl)glutathione dehydrogenase / alcohol dehydrogenase: L3078_06265, L3078_09785, L3078_13660; acetaldehyde dehydrogenase / alcohol dehydrogenase: adhE; alcohol dehydrogenase, propanol-preferring: L3078_01240, adhP.
- 2-Bromomaleylacetate => 2-Maleylacetate. 2-Bromomaleylacetate + NADH + H+ <=> 2-Maleylacetate + NAD+ + Bromide (R07781, EC 1.3.1.32). Catalysed by maleylacetate reductase: L3078_06310, L3078_39460, L3078_42010.

The pathway described above: Degradation of aromatic compounds - Streptomyces deccanensis
KEGG pathway sdec01220
Class: Pathway map
